One subsystem of Rectum.out.p_ctg.gfa.seq.fa.len.circular.fa.058 (ParkinsonLab/ChickenGIT_modeling), a genome-scale metabolic model of an organism or community that the file does not name: 4 reactions and 3 genes.

1. Ethanol:NADP+ oxidoreductase, EC 1.1.1.2
   NADP + Ethanol <=> H+ + Acetaldehyde + NADPH  (cytosol)
   Genes: Rectum_out_p_ctg_gfa_seq_fa_len_circular_1407801_1405201 or Rectum_out_p_ctg_gfa_seq_fa_len_circular_597588_598745

2. Glycerol:NADP+ oxidoreductase, EC 1.1.1.2
   NADP + Glycerol <=> H+ + NADPH + D-Glyceraldehyde  (cytosol)
   Genes: Rectum_out_p_ctg_gfa_seq_fa_len_circular_1407801_1405201 or Rectum_out_p_ctg_gfa_seq_fa_len_circular_597588_598745 or Rectum_out_p_ctg_gfa_seq_fa_len_circular_931177_930437

3. indole-3-ethanol:NADP+ oxidoreductase, EC 1.1.1.2
   NADP + Tryptophol <=> H+ + NADPH + Indoleacetaldehyde  (cytosol)
   Genes: Rectum_out_p_ctg_gfa_seq_fa_len_circular_1407801_1405201 or Rectum_out_p_ctg_gfa_seq_fa_len_circular_597588_598745

4. 6-Hydroxyhexanoate:NADP+ oxidoreductase, EC 1.1.1.2
   NADP + 6-Hydroxyhexanoate <=> H+ + NADPH + 6-Oxohexanoate  (cytosol)
   Genes: Rectum_out_p_ctg_gfa_seq_fa_len_circular_1407801_1405201 or Rectum_out_p_ctg_gfa_seq_fa_len_circular_597588_598745

Subsystem: ethylene glycol biosynthesis (engineered)